One subsystem of AGORA 1.03 Bifidobacterium bifidum PRL2010, a genome-scale metabolic model of Bifidobacterium bifidum PRL2010: 10 reactions.

1. Cobinamide adenyltransferase, EC 2.5.1.17
   ATP + Cobinamide + proton ⇌ Adenosyl cobinamide + triphosphate(5-)  (cytosol)

2. Adenosyl cobinamide kinase, EC 2.7.1.156
   Adenosyl cobinamide + ATP → Adenosyl cobinamide phosphate + ADP + proton  (cytosol)

3. Adenosyl cobinamide phosphate guanyltransferase, EC 2.7.7.62
   Adenosyl cobinamide phosphate + GTP + proton → Adenosine-GDP-cobinamide + Diphosphate  (cytosol)

4. Adenosylcobalamin 5-phosphate synthase, EC 2.7.8.26
   Adenosine-GDP-cobinamide + N1-(alpha-D-ribosyl)-5,6-dimethylbenzimidazole → Adenosylcobalamin + GMP + proton  (cytosol)

5. Oxygen Independent coproporphyrinogen-III oxidase, EC 1.3.98.3, 1.3.99.22
   2 S-Adenosyl-L-methionine + Coproporphyrinogen III → 2 carbon dioxide + 2 5-Deoxyadenosine + 2 L-methionine + Protoporphyrinogen IX  (cytosol)

6. protoporphyrinogen oxidase (anaerobic), EC 1.3.3.4
   3 Fumarate + Protoporphyrinogen IX → Protoporphyrin + 3 Succinate  (cytosol)

7. alpha-ribazole 5-phosphate phosphatase, EC 3.1.3.73
   N1-(5-Phospho-alpha-D-ribosyl)-5,6-dimethylbenzimidazole + Water → hydrogenphosphate + N1-(alpha-D-ribosyl)-5,6-dimethylbenzimidazole  (cytosol)

8. uroporphyrinogen methyltransferase, EC 2.1.1.107
   2 S-Adenosyl-L-methionine + Uroporphyrinogen III → 2 S-Adenosyl-L-homocysteine + dihydrosirohydrochlorin + proton  (cytosol)

9. sirohydrochlorin dehydrogenase (NAD), EC 1.3.1.76
   dihydrosirohydrochlorin + Nicotinamide adenine dinucleotide → proton + Nicotinamide adenine dinucleotide - reduced + sirohydrochlorin  (cytosol)

10. sirohydrochlorin ferrochelatase, EC 4.99.1.4
   Fe2+ + sirohydrochlorin → 3 proton + Siroheme  (cytosol)

Subsystem: Vitamin B12 metabolism